Pathway: Nucleotide metabolism - Natronobacterium lacisalsi
KEGG pathway hlc01232
Organism: Natronobacterium lacisalsi (Prokaryotes > Archaea > Methanobacteriota > Natronobacterium)
Genes are placed on KEGG's reference pathway by orthology. The organism may not use every step.
Class: Pathway map

[Deoxyribonucleotide biosynthesis, ADP/GDP/CDP/UDP => dATP/dGTP/dCTP/dUTP (module M00053, complete in this genome)]
1. ADP => dADP. dADP + Thioredoxin disulfide + H2O <=> Thioredoxin + ADP (R02017, EC 1.17.4.1). Catalysed by ribonucleoside-diphosphate reductase alpha chain: CHINAEXTREME14615; ribonucleoside-diphosphate reductase beta chain: CHINAEXTREME10040.
2. dADP <=> dATP. ATP + dADP <=> ADP + dATP (R01137, EC 2.7.4.6). Catalysed by nucleoside-diphosphate kinase: CHINAEXTREME11390.
3. New starting compound: GDP => dGDP. dGDP + Thioredoxin disulfide + H2O <=> GDP + Thioredoxin (R02019, EC 1.17.4.1). Catalysed by ribonucleoside-diphosphate reductase alpha chain: CHINAEXTREME14615; ribonucleoside-diphosphate reductase beta chain: CHINAEXTREME10040.
4. dGDP <=> dGTP. ATP + dGDP <=> ADP + dGTP (R01857, EC 2.7.4.6). Catalysed by nucleoside-diphosphate kinase: CHINAEXTREME11390.
5. New starting compound: CDP => dCDP. dCDP + Thioredoxin disulfide + H2O <=> Thioredoxin + CDP (R02024, EC 1.17.4.1). Catalysed by ribonucleoside-diphosphate reductase alpha chain: CHINAEXTREME14615; ribonucleoside-diphosphate reductase beta chain: CHINAEXTREME10040.
6. dCDP <=> dCTP. ATP + dCDP <=> ADP + dCTP (R02326, EC 2.7.4.6). Catalysed by nucleoside-diphosphate kinase: CHINAEXTREME11390.
7. New starting compound: UDP <=> dUDP. dUDP + Thioredoxin disulfide + H2O <=> Thioredoxin + UDP (R02018, EC 1.17.4.1). Catalysed by ribonucleoside-diphosphate reductase alpha chain: CHINAEXTREME14615; ribonucleoside-diphosphate reductase beta chain: CHINAEXTREME10040.
8. dUDP <=> dUTP. ATP + dUDP <=> ADP + dUTP (R02331, EC 2.7.4.6). Catalysed by nucleoside-diphosphate kinase: CHINAEXTREME11390.

[Pyrimidine ribonucleotide biosynthesis, UMP => UDP/UTP,CDP/CTP (module M00052, complete in this genome)]
1. UMP <=> UDP. ATP + UMP <=> ADP + UDP (R00158, EC 2.7.4.22). Catalysed by uridylate kinase: CHINAEXTREME07165.
2. UDP <=> UTP. ATP + UDP <=> ADP + UTP (R00156, EC 2.7.4.6). Catalysed by nucleoside-diphosphate kinase: CHINAEXTREME11390.
3. UTP => CTP. ATP + UTP + Ammonia <=> ADP + Orthophosphate + CTP (R00571, EC 6.3.4.2). Catalysed by CTP synthase: CHINAEXTREME01030. Alternatively: ATP + UTP + L-Glutamine + H2O <=> ADP + Orthophosphate + CTP + L-Glutamate (R00573, EC 6.3.4.2). Catalysed by CTP synthase: CHINAEXTREME01030.
4. CTP <=> CDP. ATP + CDP <=> ADP + CTP (R00570, EC 2.7.4.6). Catalysed by nucleoside-diphosphate kinase: CHINAEXTREME11390.

[Adenine ribonucleotide biosynthesis, IMP => ADP,ATP (module M00049, complete in this genome)]
1. IMP => N6-(1,2-Dicarboxyethyl)-AMP. GTP + IMP + L-Aspartate <=> GDP + Orthophosphate + N6-(1,2-Dicarboxyethyl)-AMP (R01135, EC 6.3.4.4). Catalysed by adenylosuccinate synthase: CHINAEXTREME19875.
2. N6-(1,2-Dicarboxyethyl)-AMP => AMP. N6-(1,2-Dicarboxyethyl)-AMP <=> Fumarate + AMP (R01083, EC 4.3.2.2). Catalysed by adenylosuccinate lyase: CHINAEXTREME01125.
3. AMP <=> ADP. ATP + AMP <=> 2 ADP (R00127, EC 2.7.4.3). Catalysed by adenylate kinase: CHINAEXTREME15560; adenylate kinase: CHINAEXTREME12845.
4. ADP <=> ATP. ATP + NDP <=> ADP + Nucleoside triphosphate (R00331, EC 2.7.4.6). Catalysed by nucleoside-diphosphate kinase: CHINAEXTREME11390.

[Pyrimidine deoxyribonucleotide biosynthesis, UDP => dTTP (module M00938, partly present)]
1. UDP <=> dUDP. Reaction R02018 (CHINAEXTREME14615, CHINAEXTREME10040), as in step 7 of module M00053.
2. dUDP <=> dUTP. Reaction R02331 (CHINAEXTREME11390), as in step 8 of module M00053.
3. dUTP => dUMP. dUTP + H2O <=> dUMP + Diphosphate (R02100, EC 3.6.1.23). Catalysed by dUTP diphosphatase: CHINAEXTREME06400.
4. dUMP => dTMP. Reaction R02101 or R06613. No gene is listed for this step.
5. dTMP => dTDP. ATP + dTMP <=> ADP + dTDP (R02094, EC 2.7.4.9). Catalysed by dTMP kinase: CHINAEXTREME01815.
6. dTDP <=> dTTP. ATP + dTDP <=> ADP + dTTP (R02093, EC 2.7.4.6). Catalysed by nucleoside-diphosphate kinase: CHINAEXTREME11390.

[Guanine ribonucleotide biosynthesis, IMP => GDP,GTP (module M00050, partly present)]
1. IMP => Xanthosine 5'-phosphate. IMP + NAD+ + H2O <=> Xanthosine 5'-phosphate + NADH + H+ (R01130, EC 1.1.1.205). Catalysed by IMP dehydrogenase: CHINAEXTREME13035, CHINAEXTREME17705.
2. Xanthosine 5'-phosphate => GMP. ATP + Xanthosine 5'-phosphate + Ammonia <=> AMP + Diphosphate + GMP (R01230, EC 6.3.5.2). Catalysed by GMP synthase (glutamine-hydrolysing): CHINAEXTREME01035, CHINAEXTREME04135, CHINAEXTREME17545. Alternatively: ATP + Xanthosine 5'-phosphate + L-Glutamine + H2O <=> AMP + Diphosphate + GMP + L-Glutamate (R01231, EC 6.3.5.2). Catalysed by GMP synthase (glutamine-hydrolysing): CHINAEXTREME01035, CHINAEXTREME04135, CHINAEXTREME17545.
3. GMP <=> GDP. Reaction R00332. No gene is listed for this step.
4. GDP <=> GTP. ATP + GDP <=> ADP + GTP (R00330, EC 2.7.4.6). Catalysed by nucleoside-diphosphate kinase: CHINAEXTREME11390.

[Further reactions]
IMP => Inosine. IMP + H2O <=> Inosine + Orthophosphate (R01126, EC 3.1.3.5). Catalysed by 5'/3'-nucleotidase: CHINAEXTREME17310, CHINAEXTREME19810; 5'-nucleotidase / UDP-sugar diphosphatase: CHINAEXTREME02175.
AMP => Adenosine. AMP + H2O <=> Adenosine + Orthophosphate (R00183, EC 3.1.3.5). Catalysed by 5'/3'-nucleotidase: CHINAEXTREME17310, CHINAEXTREME19810; 5'-nucleotidase / UDP-sugar diphosphatase: CHINAEXTREME02175.
GMP => Guanosine. GMP + H2O <=> Guanosine + Orthophosphate (R01227, EC 3.1.3.5). Catalysed by 5'/3'-nucleotidase: CHINAEXTREME17310, CHINAEXTREME19810; 5'-nucleotidase / UDP-sugar diphosphatase: CHINAEXTREME02175.
Guanosine <=> Guanine. Guanosine + Orthophosphate <=> Guanine + alpha-D-Ribose 1-phosphate (R02147, EC 2.4.2.15). Catalysed by guanosine phosphorylase: CHINAEXTREME02085.
Adenine <=> AMP. AMP + Diphosphate <=> Adenine + 5-Phospho-alpha-D-ribose 1-diphosphate (R00190, EC 2.4.2.7). Catalysed by adenine phosphoribosyltransferase: CHINAEXTREME09240, CHINAEXTREME18975, CHINAEXTREME19680.
dGMP => Deoxyguanosine. dGMP + H2O <=> Deoxyguanosine + Orthophosphate (R01968, EC 3.1.3.5). Catalysed by 5'/3'-nucleotidase: CHINAEXTREME17310, CHINAEXTREME19810; 5'-nucleotidase / UDP-sugar diphosphatase: CHINAEXTREME02175.
Uracil => UMP. UMP + Diphosphate <=> Uracil + 5-Phospho-alpha-D-ribose 1-diphosphate (R00966, EC 2.4.2.9). Catalysed by uracil phosphoribosyltransferase: CHINAEXTREME05640.
UMP => Uridine. UMP + H2O <=> Uridine + Orthophosphate (R00963, EC 3.1.3.5). Catalysed by 5'/3'-nucleotidase: CHINAEXTREME17310, CHINAEXTREME19810; 5'-nucleotidase / UDP-sugar diphosphatase: CHINAEXTREME02175.
Uridine => UMP. ATP + Uridine <=> ADP + UMP (R00964, EC 2.7.1.48). Catalysed by uridine kinase: CHINAEXTREME17655.
Uridine => UMP. GTP + Uridine <=> GDP + UMP (R00968, EC 2.7.1.48). Catalysed by uridine kinase: CHINAEXTREME17655.
Uridine <=> Uracil. Uridine + Orthophosphate <=> Uracil + alpha-D-Ribose 1-phosphate (R01876, EC 2.4.2.3). Catalysed by uridine phosphorylase: CHINAEXTREME12525.
CMP => Cytidine. CMP + H2O <=> Cytidine + Orthophosphate (R00511, EC 3.1.3.5). Catalysed by 5'/3'-nucleotidase: CHINAEXTREME17310, CHINAEXTREME19810; 5'-nucleotidase / UDP-sugar diphosphatase: CHINAEXTREME02175.
Cytidine => CMP. ATP + Cytidine <=> ADP + CMP (R00513, EC 2.7.1.48). Catalysed by uridine kinase: CHINAEXTREME17655.
CMP <=> CDP. ATP + CMP <=> ADP + CDP (R00512, EC 2.7.4.25). Catalysed by CMP/dCMP kinase: CHINAEXTREME15580.
Cytidine => CMP. GTP + Cytidine <=> GDP + CMP (R00517, EC 2.7.1.48). Catalysed by uridine kinase: CHINAEXTREME17655.
Cytidine => Uridine. Cytidine + H2O <=> Uridine + Ammonia (R01878, EC 3.5.4.5). Catalysed by cytidine deaminase: CHINAEXTREME12535.
dUMP => dUDP. ATP + dUMP <=> ADP + dUDP (R02098, EC 2.7.4.9). Catalysed by dTMP kinase: CHINAEXTREME01815.
dUMP => Deoxyuridine. dUMP + H2O <=> Deoxyuridine + Orthophosphate (R02102, EC 3.1.3.5). Catalysed by 5'/3'-nucleotidase: CHINAEXTREME17310, CHINAEXTREME19810; 5'-nucleotidase / UDP-sugar diphosphatase: CHINAEXTREME02175.
dCMP => Deoxycytidine. dCMP + H2O <=> Deoxycytidine + Orthophosphate (R01664, EC 3.1.3.5). Catalysed by 5'/3'-nucleotidase: CHINAEXTREME17310, CHINAEXTREME19810; 5'-nucleotidase / UDP-sugar diphosphatase: CHINAEXTREME02175.
dCMP <=> dCDP. ATP + dCMP <=> ADP + dCDP (R01665, EC 2.7.4.25). Catalysed by CMP/dCMP kinase: CHINAEXTREME15580.
Deoxycytidine => Deoxyuridine. Deoxycytidine + H2O <=> Deoxyuridine + Ammonia (R02485, EC 3.5.4.5). Catalysed by cytidine deaminase: CHINAEXTREME12535.
dCTP => dUTP. dCTP + H2O <=> dUTP + Ammonia (R02325, EC 3.5.4.13). Catalysed by dCTP deaminase: CHINAEXTREME16985.
dTMP => Thymidine. dTMP + H2O <=> Thymidine + Orthophosphate (R01569, EC 3.1.3.5). Catalysed by 5'/3'-nucleotidase: CHINAEXTREME17310, CHINAEXTREME19810; 5'-nucleotidase / UDP-sugar diphosphatase: CHINAEXTREME02175.
Xanthosine 5'-phosphate => Xanthosine. Xanthosine 5'-phosphate + H2O <=> Xanthosine + Orthophosphate (R02719, EC 3.1.3.5). Catalysed by 5'/3'-nucleotidase: CHINAEXTREME17310, CHINAEXTREME19810; 5'-nucleotidase / UDP-sugar diphosphatase: CHINAEXTREME02175.
ATP => ADP. ATP + H2O <=> ADP + Orthophosphate (R00086, EC 3.6.1.15). Catalysed by nucleoside-triphosphatase: CHINAEXTREME08760.
XTP => Xanthosine 5'-phosphate. XTP + H2O <=> Xanthosine 5'-phosphate + Diphosphate (R02720, EC 3.6.1.66). Catalysed by XTP/dITP diphosphohydrolase: CHINAEXTREME07760.
dIDP <=> dITP. ATP + dIDP <=> ADP + dITP (R03530, EC 2.7.4.6). Catalysed by nucleoside-diphosphate kinase: CHINAEXTREME11390.
dITP => 2'-Deoxyinosine 5'-phosphate. dITP + H2O <=> 2'-Deoxyinosine 5'-phosphate + Diphosphate (R03531, EC 3.6.1.66). Catalysed by XTP/dITP diphosphohydrolase: CHINAEXTREME07760.
2'-Deoxyinosine 5'-phosphate => Deoxyinosine. 2'-Deoxyinosine 5'-phosphate + H2O <=> Deoxyinosine + Orthophosphate (R12958, EC 3.1.3.5). Catalysed by 5'/3'-nucleotidase: CHINAEXTREME17310, CHINAEXTREME19810; 5'-nucleotidase / UDP-sugar diphosphatase: CHINAEXTREME02175.
XTP => XDP. XTP + H2O <=> XDP + Orthophosphate (R12589, EC 3.6.1.73). Catalysed by inosine/xanthosine triphosphatase: CHINAEXTREME01400.
ITP => IDP. ITP + H2O <=> IDP + Orthophosphate (R00719, EC 3.6.1.73). Catalysed by inosine/xanthosine triphosphatase: CHINAEXTREME01400.
IDP <=> ITP. ATP + IDP <=> ADP + ITP (R00722, EC 2.7.4.6). Catalysed by nucleoside-diphosphate kinase: CHINAEXTREME11390.
dAMP <=> dADP. ATP + dAMP <=> ADP + dADP (R01547, EC 2.7.4.3). Catalysed by adenylate kinase: CHINAEXTREME15560; adenylate kinase: CHINAEXTREME12845.
dAMP => Deoxyadenosine. dAMP + H2O <=> Deoxyadenosine + Orthophosphate (R02088, EC 3.1.3.5). Catalysed by 5'/3'-nucleotidase: CHINAEXTREME17310, CHINAEXTREME19810; 5'-nucleotidase / UDP-sugar diphosphatase: CHINAEXTREME02175.

[Modules complete in this genome]
Adenine ribonucleotide biosynthesis, IMP => ADP,ATP (M00049)
Pyrimidine ribonucleotide biosynthesis, UMP => UDP/UTP,CDP/CTP (M00052)
Deoxyribonucleotide biosynthesis, ADP/GDP/CDP/UDP => dATP/dGTP/dCTP/dUTP (M00053)
